Cardiolipin Biosynthesis CL(16:0/18:2(9Z,12Z)/22:6(4Z,7Z,10Z,13Z,16Z,19Z)/22:6(4Z,7Z,10Z,13Z,16Z,19Z)) (SMP0077500, PW078516)

Organism: Bos taurus
Category: Metabolic

Description:
Cardiolipin (CL) is an important component of the inner mitochondrial membrane where it constitutes about 20% of the total lipid composition. It is essential for the optimal function of numerous enzymes that are involved in mitochondrial energy metabolism. (Wikipedia) Cardiolipin biosynthesis occurs mainly in the mitochondria, but there also exists an alternative synthesis route for CDP-diacylglycerol that takes place in the endoplasmic reticulum. This second route may supplement this pathway. All membrane-localized enzymes are coloured dark green in the image. First, dihydroxyacetone phosphate (or glycerone phosphate) from glycolysis is used by the cytosolic enzyme glycerol-3-phosphate dehydrogenase [NAD(+)] to synthesize sn-glycerol 3-phosphate. Second, the mitochondrial outer membrane enzyme glycerol-3-phosphate acyltransferase esterifies an acyl-group to the sn-1 position of sn-glycerol 3-phosphate to form 1-acyl-sn-glycerol 3-phosphate (lysophosphatidic acid or LPA). Third, the enzyme 1-acyl-sn-glycerol-3-phosphate acyltransferase converts LPA into phosphatidic acid (PA or 1,2-diacyl-sn-glycerol 3-phosphate) by esterifying an acyl-group to the sn-2 position of the glycerol backbone. PA is then transferred to the inner mitochondrial membrane to continue cardiolipin synthesis. Fourth, magnesium-dependent phosphatidate cytidylyltransferase catalyzes the conversion of PA into CDP-diacylglycerol. Fifth, CDP-diacylglycerol--glycerol-3-phosphate 3-phosphatidyltransferase synthesizes phosphatidylglycerophosphate (PGP). Sixth, phosphatidylglycerophosphatase and protein-tyrosine phosphatase dephosphorylates PGP to form phosphatidylglycerol (PG). Last, cardiolipin synthase catalyzes the synthesis of cardiolipin by transferring a phosphatidyl group from a second CDP-diacylglycerol to PG. It requires a divalent metal cation cofactor.

Reactions and transport:
1. NADH + Dihydroxyacetone phosphate + Hydrogen Ion => NAD + Glycerol 3-phosphate; catalyst: Glycerol-3-phosphate dehydrogenase [NAD(+)], cytoplasmic (GPD1)
2. Palmityl-CoA + Glycerol 3-phosphate => Coenzyme A + LPA(16:0/0:0); catalyst: Dihydroxyacetone phosphate acyltransferase (GNPAT)
3. Linoleoyl-CoA + LPA(16:0/0:0) => Coenzyme A + PA(16:0/18:2(9Z,12Z)); catalyst: 1-acyl-sn-glycerol-3-phosphate acyltransferase delta (AGPAT4)
4. Transport: PA(16:0/18:2(9Z,12Z)) [Mitochondrial Outer Membrane] => PA(16:0/18:2(9Z,12Z)) [Mitochondrial Inner Membrane]
5. Cytidine triphosphate + PA(16:0/18:2(9Z,12Z)) => CDP-DG(16:0/18:2(9Z,12Z)) + Pyrophosphate; catalyst: Phosphatidate cytidylyltransferase 2 (CDS2); EC 2.7.7.41
6. CDP-DG(16:0/18:2(9Z,12Z)) + Glycerol 3-phosphate => Cytidine monophosphate + PGP(16:0/18:2(9Z,12Z)); catalyst: CDP-diacylglycerol--glycerol-3-phosphate 3-phosphatidyltransferase, mitochondrial (PGS1); EC 2.7.8.5
7. Water + PGP(16:0/18:2(9Z,12Z)) => PG(16:0/18:2(9Z,12Z)) + Phosphate; catalyst: Protein tyrosine phosphatase, mitochondrial 1 (PTPMT1)
8. PG(16:0/18:2(9Z,12Z)) + CDP-DG(22:6(4Z,7Z,10Z,13Z,16Z,19Z)/22:6(4Z,7Z,10Z,13Z,16Z,19Z)) => Cytidine monophosphate + CL(16:0/18:2(9Z,12Z)/22:6(4Z,7Z,10Z,13Z,16Z,19Z)/22:6(4Z,7Z,10Z,13Z,16Z,19Z)); catalyst: CRLS1 protein (CRLS1)

Linked pathways:
Glycolysis via Dihydroxyacetone phosphate

Proteins:
Glycerol-3-phosphate dehydrogenase [NAD(+)], cytoplasmic (GPD1, Q5EA88); Phosphatidate cytidylyltransferase 2 (CDS2, A0JNC1); Dihydroxyacetone phosphate acyltransferase (GNPAT, A4IF87); CDP-diacylglycerol--glycerol-3-phosphate 3-phosphatidyltransferase, mitochondrial (PGS1, Q2KJ28); CRLS1 protein (CRLS1, A5PJS7); Protein tyrosine phosphatase, mitochondrial 1 (PTPMT1, Q2NKZ7); 1-acyl-sn-glycerol-3-phosphate acyltransferase delta (AGPAT4, Q5E9R2)

Metabolites:
CDP-DG(16:0/18:2(9Z,12Z)); CDP-DG(22:6(4Z,7Z,10Z,13Z,16Z,19Z)/22:6(4Z,7Z,10Z,13Z,16Z,19Z)); CL(16:0/18:2(9Z,12Z)/22:6(4Z,7Z,10Z,13Z,16Z,19Z)/22:6(4Z,7Z,10Z,13Z,16Z,19Z)); Coenzyme A; Cytidine monophosphate; Cytidine triphosphate; Dihydroxyacetone phosphate; Glycerol 3-phosphate; Hydrogen Ion; LPA(16:0/0:0); Linoleoyl-CoA; NAD; NADH; PA(16:0/18:2(9Z,12Z)); PG(16:0/18:2(9Z,12Z)); PGP(16:0/18:2(9Z,12Z)); Palmityl-CoA; Phosphate; Pyrophosphate; Water